A KEGG organism pathway
Organism: Ralstonia solanacearum Po82 (Prokaryotes > Bacteria > Betaproteobacteria > Ralstonia)
The steps and any description are KEGG's general ones. This genome's genes are matched to them by orthology.

Interactions and regulation (reference wiring, genes placed by orthology):
- RSPO_c00836 [MMAB] activates Cob(II)alamin by binding.

Genes:
- RSPO_c00836: Cobalamin adenosyltransferase family protein [K00798; EC 2.5.1.17]
- metHa (RSPO_c03110): 5-methyltetrahydrofolate--homocysteine methyltransferase protein [K00548; EC 2.1.1.13]
- RSPO_c03111: 5-methyltetrahydrofolate--homocysteine methyltransferase protein [K00548; EC 2.1.1.13]

Name of this pathway: Cobalamin transport and metabolism - Ralstonia solanacearum Po82
KEGG pathway rsn04980
Class: Organismal Systems > Digestive system
